filtered-Reactions.tbl (DriesClose/Validation-PaRMMoSaHN): L-arginine biosynthesis II (acetyl cycle)
Organism: an organism or community that the file does not name
10 reactions and 10 genes.

1. hydrogen-carbonate:L-glutamine amido-ligase (ADP-forming, carbamate-phosphorylating) (rxn00414_c0), EC 6.3.5.5, 2.7.2.9
   H2O + 2 ATP + L-Glutamine + H2CO3 → Phosphate + 2 H+ + 2 ADP + L-Glutamate + Carbamoylphosphate  (cytosol)
   Genes: HFBJIN_00190 and HFBJIN_00195

2. Acetyl-CoA:L-glutamate N-acetyltransferase (rxn00192_c0), EC 2.3.1.1
   L-Glutamate + Acetyl-CoA → H+ + CoA + N-Acetyl-L-glutamate  (cytosol)
   Genes: HFBJIN_22975

3. ATP:N-acetyl-L-glutamate 5-phosphotransferase (rxn01917_c0), EC 2.7.2.8
   ATP + N-Acetyl-L-glutamate ⇌ ADP + n-acetylglutamyl-phosphate  (cytosol)
   Genes: HFBJIN_22980

4. N-acetyl-L-glutamate-5-semialdehyde:NADP+ 5-oxidoreductase (phosphrylating) (rxn02465_c0), EC 1.2.1.38
   Phosphate + NADP + 2-Acetamido-5-oxopentanoate ⇌ H+ + NADPH + n-acetylglutamyl-phosphate  (cytosol)
   Genes: HFBJIN_22970

5. N2-Acetyl-L-ornithine:L-glutamate N-acetyltransferase (rxn01636_c0), EC 2.3.1.35
   L-Glutamate + N-Acetylornithine → N-Acetyl-L-glutamate + Ornithine  (cytosol)
   Genes: HFBJIN_22975

6. Carbamoyl-phosphate:L-ornithine carbamoyltransferase (rxn01019_c0), EC 2.1.3.3
   Carbamoylphosphate + Ornithine → Phosphate + H+ + Citrulline  (cytosol)
   Genes: HFBJIN_12750 or HFBJIN_22990

7. L-Citrulline:L-aspartate ligase (AMP-forming) (rxn01434_c0), EC 6.3.4.5
   ATP + L-Aspartate + Citrulline → PPi + 2 H+ + AMP + L-Argininosuccinate  (cytosol)
   Genes: HFBJIN_22960

8. 2-(Nomega-L-arginino)succinate arginine-lyase (fumarate-forming) (rxn00802_c0), EC 4.3.2.1
   L-Argininosuccinate ⇌ Fumarate + L-Arginine  (cytosol)
   Genes: HFBJIN_22965

9. N2-Acetyl-L-ornithine:2-oxoglutarate aminotransferase (rxn01637_c0), EC 2.6.1.11, 2.6.1.69
   2-Oxoglutarate + N-Acetylornithine ⇌ L-Glutamate + 2-Acetamido-5-oxopentanoate  (cytosol)
   Genes: HFBJIN_22985

10. rxn07456 (rxn07456_c0), EC 6.3.5.5, 2.7.2.9
   NH3 + 2 ATP + H2CO3 → Phosphate + 2 H+ + 2 ADP + Carbamoylphosphate  (cytosol)
   Genes: HFBJIN_00190 and HFBJIN_00195